EMBL GEMs Lactobacillus farciminis KCTC 3681 DSM 20184: Glycine and Serine Metabolism
Organism: Lactobacillus farciminis KCTC 3681 DSM 20184
10 reactions and 11 genes.
The model file names no subsystems; reactions are grouped by the subsystem or pathway that their identifiers have in BiGG, VMH, KEGG or MetaCyc, so a group may be only a fragment of its pathway.

reaction | equation | compartment | EC | gene rule | PMID
AGTi: Alanine glyoxylate aminotransferase  irreversible | L-Alanine + Glyoxylate <=> Glycine + Pyruvate | cytosol | 2.6.1.44 | phnW [WP_010018617_1] | -
GHMT2r: Glycine hydroxymethyltransferase, reversible | L-Serine + 5,6,7,8-Tetrahydrofolate <=> Glycine + H2O + 5,10-Methylenetetrahydrofolate | cytosol | 2.1.2.1 | glyA [WP_029606544_1] | -
GLYAT: Glycine C-acetyltransferase | Acetyl-CoA + Glycine <=> L-2-Amino-3-oxobutanoate + Coenzyme A | cytosol | 2.3.1.37 | - | -
DSERDHr: D-serine dehydrogenase | Nicotinamide adenine dinucleotide phosphate + D-Serine <=> 2-Aminomalonate semialdehyde + H+ + Nicotinamide adenine dinucleotide phosphate - reduced | cytosol | - | WP_035182361.1 | -
LSERDHr: L-serine dehydrogenase | Nicotinamide adenine dinucleotide phosphate + L-Serine <=> 2-Aminomalonate semialdehyde + H+ + Nicotinamide adenine dinucleotide phosphate - reduced | cytosol | 1.1.1.276 | LF20184_RS01205 [WP_010018871_1] or WP_035182361.1 | -
GLYCK2: Glycerate kinase | ATP + (R)-Glycerate => D-Glycerate 2-phosphate + ADP + H+ | cytosol | 2.7.1.31 | LF20184_RS07420 [WP_010019981_1] | -
PGCD: Phosphoglycerate dehydrogenase | 3-Phospho-D-glycerate + Nicotinamide adenine dinucleotide => 3-Phosphohydroxypyruvate + H+ + Nicotinamide adenine dinucleotide - reduced | cytosol | 1.1.1.95 | LF20184_RS05575 [WP_010019463_1] or LF20184_RS01985 [WP_010021038_1] | -
PSERT: Phosphoserine transaminase | 3-Phosphohydroxypyruvate + L-Glutamate => 2-Oxoglutarate + O-Phospho-L-serine | cytosol | 2.6.1.52 | phnW [WP_010018617_1] or serC [WP_010019462_1] | -
PSP_L: Phosphoserine phosphatase (L-serine) | H2O + O-Phospho-L-serine => Phosphate + L-Serine | cytosol | 3.1.3.3 | LF20184_RS09710 [WP_010018703_1] | -
SERD_L: L-serine deaminase | L-Serine => Ammonium + Pyruvate | cytosol | 4.3.1.19 | sdaAA [WP_010021102_1] and sdaAB [WP_010021103_1] | -

Genes: phnW, WP_035182361.1, glyA, LF20184_RS07420, LF20184_RS01205, LF20184_RS05575, LF20184_RS01985, serC, LF20184_RS09710, sdaAA, sdaAB